Naphthalene degradation in Lactiplantibacillus plantarum
Subsystem of Lactobacillus plantarum strain GB-LP1 (Tjmoutinho/Lactobacillus), a genome-scale metabolic model of Lactiplantibacillus plantarum. It holds 7 reactions and 6 genes.
The model file names no subsystems; reactions are grouped by the subsystem or pathway that their identifiers have in BiGG, VMH, KEGG or MetaCyc, so a group may be only a fragment of its pathway.

reaction | equation | compartment | EC | gene rule | PMID
rxn04723_c: rxn04723 | H2O + NAD + 3-Methylsalicylaldehyde <-> NADH + 2 H+ + 3-Methylsalicylate | cytosol | 1.2.1.- | 1590_._551_._peg_._2113 | -
rxn04736_c: (2-naphthyl)methanol:NAD+ oxidoreductase | NAD + (2-Naphthyl)methanol <-> NADH + H+ + 2-Naphthaldehyde | cytosol | 1.1.1.1 | 1590_._551_._peg_._1356 or 1590_._551_._peg_._2362 or 1590_._551_._peg_._2530 or 1590_._551_._peg_._279 or 1590_._551_._peg_._2949 | -
rxn04737_c: rxn04737 | H2O + NAD + 2-Naphthaldehyde <-> NADH + 2 H+ + 2-Naphthoic acid | cytosol | 1.2.1.- | 1590_._551_._peg_._2113 | -
rxn02107_c: salicylaldehyde:NAD+ oxidoreductase | H2O + NAD + Salicylaldehyde <-> NADH + 2 H+ + SALC | cytosol | 1.2.1.-, 1.2.1.65 | 1590_._551_._peg_._2113 | -
rxn04726_c: 1-hydroxymethylnaphthalene:NAD+ oxidoreductase | NAD + 1-Naphthalenemethanol <-> NADH + H+ + 1-Naphthaldehyde | cytosol | 1.1.1.1 | 1590_._551_._peg_._1356 or 1590_._551_._peg_._2362 or 1590_._551_._peg_._2530 or 1590_._551_._peg_._279 or 1590_._551_._peg_._2949 | -
rxn04727_c: rxn04727 | H2O + NAD + 1-Naphthaldehyde <-> NADH + 2 H+ + 1-Naphthoic acid | cytosol | 1.2.1.- | 1590_._551_._peg_._2113 | -
rxn04744_c: rxn04744 | H2O + NAD + 4-Hydroxymethylsalicylaldehyde <-> NADH + 2 H+ + 4-Hydroxymethylsalicylate | cytosol | 1.2.1.- | 1590_._551_._peg_._2113 | -